A KEGG organism pathway
Organism: Babesia microti (Eukaryotes > Protists > Alveolates > Apicomplexans) (part 2 of 2)
The steps and any description are KEGG's general ones. This genome's genes are matched to them by orthology.

## Further reactions
L-Tyrosine <=> 3-(4-Hydroxyphenyl)pyruvate. L-Tyrosine + 2-Oxoglutarate <=> 3-(4-Hydroxyphenyl)pyruvate + L-Glutamate (R00734, EC 2.6.1.1). Catalysed by aspartate aminotransferase, cytoplasmic: BmR1_04g07040.
Pantothenate <=> D-4'-Phosphopantothenate. ATP + Pantothenate <=> ADP + D-4'-Phosphopantothenate (R03018, EC 2.7.1.33). Catalysed by type II pantothenate kinase: BMR1_02g03650, BMR1_03g04645.
Dephospho-CoA <=> CoA. ATP + Dephospho-CoA <=> ADP + CoA (R00130, EC 2.7.1.24). Catalysed by dephospho-CoA kinase: BMR1_03g03890.
N-Acetyl-alpha-D-galactosamine 1-phosphate <=> UDP-N-acetyl-D-galactosamine. UTP + N-Acetyl-alpha-D-galactosamine 1-phosphate <=> Diphosphate + UDP-N-acetyl-D-galactosamine (R10183, EC 2.7.7.83). Catalysed by UDP-N-acetylglucosamine/UDP-N-acetylgalactosamine diphosphorylase: BMR1_02g04150.
Testosterone <=> Dihydrotestosterone. Dihydrotestosterone + NADP+ <=> Testosterone + NADPH + H+ (R02497, EC 1.3.1.22). Catalysed by 3-oxo-5-alpha-steroid 4-dehydrogenase 3 / polyprenol reductase: BMR1_03g02520.
Geranyl diphosphate <=> Dimethylallyl diphosphate + Isopentenyl diphosphate. Dimethylallyl diphosphate + Isopentenyl diphosphate <=> Diphosphate + Geranyl diphosphate (R01658, EC 2.5.1.1). Catalysed by farnesyl diphosphate synthase: BMR1_01G00130.
trans,trans-Farnesyl diphosphate <=> Geranyl diphosphate + Isopentenyl diphosphate. Geranyl diphosphate + Isopentenyl diphosphate <=> Diphosphate + trans,trans-Farnesyl diphosphate (R02003, EC 2.5.1.10). Catalysed by farnesyl diphosphate synthase: BMR1_01G00130.
Phenylpyruvate <=> L-Phenylalanine. L-Phenylalanine + 2-Oxoglutarate <=> Phenylpyruvate + L-Glutamate (R00694, EC 2.6.1.1). Catalysed by aspartate aminotransferase, cytoplasmic: BmR1_04g07040.
Hexadecanoic acid <=> Palmitoyl-CoA. ATP + Hexadecanoic acid + CoA <=> AMP + Palmitoyl-CoA + Diphosphate (R01280, EC 6.2.1.3). Catalysed by long-chain-fatty-acid---CoA ligase: BMR1_01G02785, BMR1_02g00110, BMR1_03g00530.
Ubiquinone + Succinate <=> Ubiquinol + Fumarate (R13223, EC 1.3.5.1). Catalysed by succinate dehydrogenase (ubiquinone) flavoprotein subunit: BmR1_04g07650; succinate dehydrogenase (ubiquinone) iron-sulfur subunit: BMR1_02g00530.
D-Ribose 5-phosphate <=> 5-Phospho-alpha-D-ribose 1-diphosphate. ATP + D-Ribose 5-phosphate <=> AMP + 5-Phospho-alpha-D-ribose 1-diphosphate (R01049, EC 2.7.6.1). Catalysed by ribose-phosphate pyrophosphokinase: BMR1_03g00640.
2-Oxoadipate <=> Glutaryl-CoA. 2-Oxoadipate + CoA + NAD+ <=> Glutaryl-CoA + CO2 + NADH + H+ (R01933, EC 1.2.1.-). Catalysed by dihydrolipoyl dehydrogenase: BMR1_03g04265; 2-oxoglutarate dehydrogenase E2 component (dihydrolipoamide succinyltransferase): BMR1_02g00730.
Octanoic acid <=> [Lipoyl-carrier protein E2]-N6-octanoyl-L-lysine. ATP + Octanoic acid + Lipoyl-carrier protein E2 <=> [Lipoyl-carrier protein E2]-N6-octanoyl-L-lysine + AMP + Diphosphate (R12429, EC 6.3.1.20). Catalysed by lipoate---protein ligase: BMR1_03g02215.
Palmitoyl-CoA + Retinol <=> CoA + Retinyl palmitate (R02367, EC 2.3.1.76). Catalysed by diacylglycerol O-acyltransferase 1: BMR1_02g00690.
Links Retinol and Retinyl ester. Acyl-CoA + Retinol <=> CoA + Retinyl ester (R02366, EC 2.3.1.76). Catalysed by diacylglycerol O-acyltransferase 1: BMR1_02g00690.
11-cis-Retinol <=> 11-cis-Retinyl palmitate. Palmitoyl-CoA + 11-cis-Retinol <=> CoA + 11-cis-Retinyl palmitate (R08381, EC 2.3.1.76). Catalysed by diacylglycerol O-acyltransferase 1: BMR1_02g00690.
Carnosine <=> beta-Alanyl-N(pi)-methyl-L-histidine. S-Adenosyl-L-methionine + Carnosine <=> S-Adenosyl-L-homocysteine + beta-Alanyl-N(pi)-methyl-L-histidine (R02144, EC 2.1.1.22). Catalysed by carnosine N-methyltransferase: BmR1_04g07775.
Propanoyl-CoA <=> Enzyme N6-(S-propyldihydrolipoyl)lysine. Propanoyl-CoA + Enzyme N6-(dihydrolipoyl)lysine <=> CoA + Enzyme N6-(S-propyldihydrolipoyl)lysine (R10998, EC 2.3.1.168). Catalysed by 2-oxoisovalerate dehydrogenase E2 component (dihydrolipoyl transacylase): BMR1_02g02985.
2-Oxoglutarate <=> L-Glutamate. L-Glutamate + NAD+ + H2O <=> 2-Oxoglutarate + Ammonia + NADH + H+ (R00243, EC 1.4.1.2). Catalysed by glutamate dehydrogenase: BMR1_01G01990.
(4R)-4-Hydroxy-2-oxoglutarate <=> L-erythro-4-Hydroxyglutamate. L-erythro-4-Hydroxyglutamate + 2-Oxoglutarate <=> (4R)-4-Hydroxy-2-oxoglutarate + L-Glutamate (R05052, EC 2.6.1.1). Catalysed by aspartate aminotransferase, cytoplasmic: BmR1_04g07040.
Acetate <=> Acetyl adenylate. ATP + Acetate <=> Diphosphate + Acetyl adenylate (R00316, EC 6.2.1.1). Catalysed by acetyl-CoA synthetase: BMR1_03g02455.
Acetyl adenylate <=> Acetyl-CoA. Acetyl adenylate + CoA <=> AMP + Acetyl-CoA (R00236, EC 6.2.1.1). Catalysed by acetyl-CoA synthetase: BMR1_03g02455.
Acetyl phosphate <=> Acetate. Acetyl phosphate + H2O <=> Acetate + Orthophosphate (R00317, EC 3.6.1.7). Catalysed by acylphosphatase: BMR1_03g01695.
Pyruvate <=> Acetyl-CoA. Pyruvate + CoA + NAD+ <=> Acetyl-CoA + CO2 + NADH + H+ (R00209, EC 1.2.1.104). Catalysed by dihydrolipoyl dehydrogenase: BMR1_03g04265.
Pyruvate <=> (S)-Lactate. (S)-Lactate + NAD+ <=> Pyruvate + NADH + H+ (R00703, EC 1.1.1.27). Catalysed by L-lactate dehydrogenase: BMR1_01G00020.
L-Cysteate <=> 3-Sulfopyruvate. L-Cysteate + 2-Oxoglutarate <=> 3-Sulfopyruvate + L-Glutamate (R02433, EC 2.6.1.1). Catalysed by aspartate aminotransferase, cytoplasmic: BmR1_04g07040.
Mercaptopyruvate <=> L-Cysteine. L-Cysteine + 2-Oxoglutarate <=> Mercaptopyruvate + L-Glutamate (R00895, EC 2.6.1.3). Catalysed by cysteine transaminase: BMR1_02g03910, BmR1_04g09880.
3-Sulfinylpyruvate <=> 3-Sulfino-L-alanine. 3-Sulfino-L-alanine + 2-Oxoglutarate <=> 3-Sulfinylpyruvate + L-Glutamate (R02619, EC 2.6.1.1). Catalysed by aspartate aminotransferase, cytoplasmic: BmR1_04g07040.
L-Cysteine + [Enzyme]-cysteine <=> [Enzyme]-S-sulfanylcysteine. [Enzyme]-cysteine + L-Cysteine <=> [Enzyme]-S-sulfanylcysteine + L-Alanine (R07460, EC 2.8.1.7). Catalysed by cysteine desulfurase: BMR1_03g04230.
Mercaptopyruvate <=> L-Cysteine. L-Cysteine + 2-Oxoglutarate <=> Mercaptopyruvate + Glutamate (R00896, EC 2.6.1.1). Catalysed by aspartate aminotransferase, cytoplasmic: BmR1_04g07040.
Phosphoenolpyruvate <=> Pyruvate. Nucleoside triphosphate + Pyruvate <=> NDP + Phosphoenolpyruvate (R02320, EC 2.7.1.40). Catalysed by pyruvate kinase: BMR1_01G02635, BmR1_04g06405.
2-Oxoglutarate <=> Succinyl-CoA. 2-Oxoglutarate + CoA + NAD+ <=> Succinyl-CoA + CO2 + NADH + H+ (R08549, EC 1.2.1.105). Catalysed by 2-oxoglutarate dehydrogenase E1 component: BMR1_02g02045; dihydrolipoyl dehydrogenase: BMR1_03g04265; 2-oxoglutarate dehydrogenase E2 component (dihydrolipoamide succinyltransferase): BMR1_02g00730.
2-Methylpropanoyl-CoA <=> [Dihydrolipoyllysine-residue (2-methylpropanoyl)transferase] S-(2-methylpropanoyl)dihydrolipoyllysine. 2-Methylpropanoyl-CoA + Enzyme N6-(dihydrolipoyl)lysine <=> CoA + [Dihydrolipoyllysine-residue (2-methylpropanoyl)transferase] S-(2-methylpropanoyl)dihydrolipoyllysine (R02662, EC 2.3.1.168). Catalysed by 2-oxoisovalerate dehydrogenase E2 component (dihydrolipoyl transacylase): BMR1_02g02985.
GDP <=> GTP. GTP + Pyruvate <=> GDP + Phosphoenolpyruvate (R00430, EC 2.7.1.40). Catalysed by pyruvate kinase: BMR1_01G02635, BmR1_04g06405.
dGTP <=> dGMP. dGTP + H2O <=> dGMP + Diphosphate (R01855, EC 3.6.1.-). Catalysed by XTP/dITP diphosphohydrolase: BmR1_04g05230.
Dihydrofolate <=> Folate. Dihydrofolate + NAD+ <=> Folate + NADH + H+ (R02235, EC 1.5.1.3). Catalysed by dihydrofolate reductase / thymidylate synthase: BMR1_02g03680.
Folate <=> Tetrahydrofolate. Tetrahydrofolate + 2 NAD+ <=> Folate + 2 NADH + 2 H+ (R00937, EC 1.5.1.3). Catalysed by dihydrofolate reductase / thymidylate synthase: BMR1_02g03680.
Folate <=> Tetrahydrofolate. Tetrahydrofolate + 2 NADP+ <=> Folate + 2 NADPH + 2 H+ (R00940, EC 1.5.1.3). Catalysed by dihydrofolate reductase / thymidylate synthase: BMR1_02g03680.
Dihydrofolate <=> Folate. Dihydrofolate + NADP+ <=> Folate + NADPH + H+ (R02236, EC 1.5.1.3). Catalysed by dihydrofolate reductase / thymidylate synthase: BMR1_02g03680.
P1,P4-Bis(5'-adenosyl)tetraphosphate <=> ATP. P1,P4-Bis(5'-adenosyl)tetraphosphate + H2O <=> ATP + AMP (R00184, EC 3.6.1.17). Catalysed by bis(5'-nucleosidyl)-tetraphosphatase: BmR1_04g08620.
dATP <=> dADP. dATP + Pyruvate <=> dADP + Phosphoenolpyruvate (R01138, EC 2.7.1.40). Catalysed by pyruvate kinase: BMR1_01G02635, BmR1_04g06405.
dADP <=> dAMP. ATP + dAMP <=> ADP + dADP (R01547, EC 2.7.4.3). Catalysed by adenylate kinase: BMR1_03g00610, BMR1_03g01215; adenylate kinase: BMR1_03g01980.
Dimethylallyl diphosphate <=> tRNA containing 6-isopentenyladenosine. Dimethylallyl diphosphate + tRNA adenine <=> Diphosphate + tRNA containing 6-isopentenyladenosine (R01122, EC 2.5.1.75). Catalysed by tRNA dimethylallyltransferase: BMR1_02g01495.
3-Methyl-2-oxobutanoic acid <=> [Dihydrolipoyllysine-residue (2-methylpropanoyl)transferase] S-(2-methylpropanoyl)dihydrolipoyllysine. 3-Methyl-2-oxobutanoic acid + Enzyme N6-(lipoyl)lysine <=> [Dihydrolipoyllysine-residue (2-methylpropanoyl)transferase] S-(2-methylpropanoyl)dihydrolipoyllysine + CO2 (R01701, EC 1.2.4.4). Catalysed by 2-oxoisovalerate dehydrogenase E1 component subunit alpha: BmR1_04g05895; 2-oxoisovalerate dehydrogenase E1 component subunit beta: BMR1_03g00768.
2-Oxobutanoate <=> 2-(alpha-Hydroxypropyl)thiamine diphosphate. 2-Oxobutanoate + Thiamin diphosphate <=> 2-(alpha-Hydroxypropyl)thiamine diphosphate + CO2 (R10996, EC 1.2.4.4). Catalysed by 2-oxoisovalerate dehydrogenase E1 component subunit alpha: BmR1_04g05895; 2-oxoisovalerate dehydrogenase E1 component subunit beta: BMR1_03g00768.
2-(alpha-Hydroxypropyl)thiamine diphosphate <=> Enzyme N6-(S-propyldihydrolipoyl)lysine. 2-(alpha-Hydroxypropyl)thiamine diphosphate + Enzyme N6-(lipoyl)lysine <=> Enzyme N6-(S-propyldihydrolipoyl)lysine + Thiamin diphosphate (R10997, EC 1.2.4.4). Catalysed by 2-oxoisovalerate dehydrogenase E1 component subunit alpha: BmR1_04g05895; 2-oxoisovalerate dehydrogenase E1 component subunit beta: BMR1_03g00768.
(S)-3-Methyl-2-oxopentanoic acid <=> [Dihydrolipoyllysine-residue (2-methylpropanoyl)transferase] S-(2-methylbutanoyl)dihydrolipoyllysine. (S)-3-Methyl-2-oxopentanoic acid + Enzyme N6-(lipoyl)lysine <=> [Dihydrolipoyllysine-residue (2-methylpropanoyl)transferase] S-(2-methylbutanoyl)dihydrolipoyllysine + CO2 (R04225, EC 1.2.4.4). Catalysed by 2-oxoisovalerate dehydrogenase E1 component subunit alpha: BmR1_04g05895; 2-oxoisovalerate dehydrogenase E1 component subunit beta: BMR1_03g00768.
(S)-2-Methylbutanoyl-CoA <=> [Dihydrolipoyllysine-residue (2-methylpropanoyl)transferase] S-(2-methylbutanoyl)dihydrolipoyllysine. (S)-2-Methylbutanoyl-CoA + Enzyme N6-(dihydrolipoyl)lysine <=> CoA + [Dihydrolipoyllysine-residue (2-methylpropanoyl)transferase] S-(2-methylbutanoyl)dihydrolipoyllysine (R03174, EC 2.3.1.168). Catalysed by 2-oxoisovalerate dehydrogenase E2 component (dihydrolipoyl transacylase): BMR1_02g02985.
D-Fructose <=> D-Fructose 6-phosphate. ATP + D-Fructose <=> ADP + D-Fructose 6-phosphate (R00760, EC 2.7.1.1). Catalysed by hexokinase: BMR1_03g04600.
D-Fructose 1-phosphate <=> Glycerone phosphate. D-Fructose 1-phosphate <=> Glycerone phosphate + D-Glyceraldehyde (R02568, EC 4.1.2.13). Catalysed by fructose-bisphosphate aldolase, class I: BMR1_02g00030, BMR1_03g01800.
beta-D-Glucose <=> beta-D-Glucose 6-phosphate. ATP + beta-D-Glucose <=> ADP + beta-D-Glucose 6-phosphate (R01600, EC 2.7.1.1). Catalysed by hexokinase: BMR1_03g04600.
CDP <=> CMP. ATP + CMP <=> ADP + CDP (R00512, EC 2.7.4.14). Catalysed by UMP-CMP kinase: BMR1_03g02030.
dUDP <=> dUMP. ATP + dUMP <=> ADP + dUDP (R02098, EC 2.7.4.9). Catalysed by dTMP kinase: BMR1_03g03055.
L-Serine <=> 5,10-Methylenetetrahydromethanopterin. L-Serine + 5,6,7,8-Tetrahydromethanopterin <=> 5,10-Methylenetetrahydromethanopterin + Glycine + H2O (R09099, EC 2.1.2.1). Catalysed by glycine hydroxymethyltransferase: BMR1_02g01250.
Heme <=> Cytochrome c. Cytochrome c <=> Apocytochrome c + Heme (R02480, EC 4.4.1.17). Catalysed by cytochrome c heme-lyase: BMR1_03g00830, BmR1_04g08205.
Heme <=> Heme O. Heme + H2O + trans,trans-Farnesyl diphosphate <=> Heme O + Diphosphate (R07411, EC 2.5.1.141). Catalysed by heme o synthase: BmR1_04g08725.
Heme O <=> Heme A. Heme O + H2O + 2 Acceptor <=> Heme A + 2 Reduced acceptor (R07412, EC 1.17.99.9). Catalysed by heme a synthase: BmR1_04g05520.
Riboflavin <=> FMN. FMN + H2O <=> Riboflavin + Orthophosphate (R00548, EC 3.1.3.102, 3.1.3.2). Catalysed by tartrate-resistant acid phosphatase type 5: BmR1_04g05790; riboflavin kinase / FMN hydrolase: BMR1_02g04220.
Thiamin diphosphate <=> Thiamin triphosphate. Thiamin diphosphate + ADP <=> Thiamin triphosphate + AMP (R11319, EC 2.7.4.3). Catalysed by adenylate kinase: BMR1_03g00610, BMR1_03g01215.
1-Phosphatidyl-D-myo-inositol <=> Inositol 1-phosphate. 1-Phosphatidyl-D-myo-inositol + H2O <=> Inositol 1-phosphate + 1,2-Diacyl-sn-glycerol (R03332, EC 3.1.4.11). Catalysed by phosphatidylinositol phospholipase C, delta: BMR1_03g03725.
myo-Inositol + CDP-diacylglycerol <=> 1-Phosphatidyl-D-myo-inositol. CDP-diacylglycerol + myo-Inositol <=> CMP + 1-Phosphatidyl-D-myo-inositol (R01802, EC 2.7.8.11). Catalysed by CDP-diacylglycerol--inositol 3-phosphatidyltransferase: BMR1_01G03200.
1-Phosphatidyl-D-myo-inositol <=> 1-Phosphatidyl-1D-myo-inositol 3-phosphate. ATP + 1-Phosphatidyl-D-myo-inositol <=> ADP + 1-Phosphatidyl-1D-myo-inositol 3-phosphate (R03362, EC 2.7.1.137). Catalysed by phosphatidylinositol 3-kinase: BMR1_03g04495.
1-Phosphatidyl-1D-myo-inositol 4-phosphate <=> 1-Phosphatidyl-D-myo-inositol 4,5-bisphosphate. 1-Phosphatidyl-D-myo-inositol 4,5-bisphosphate + H2O <=> 1-Phosphatidyl-1D-myo-inositol 4-phosphate + Orthophosphate (R04404, EC 3.1.3.36). Catalysed by synaptojanin: BMR1_03g01705.
(GlcN)1 (Ino(acyl)-P)1 (Man)4 (EtN)1 (P)1 <=> (GlcN)1 (Ino(acyl)-P)1 (Man)4 (EtN)2 (P)2. Phosphatidylethanolamine + G00140 <=> 1,2-Diacyl-sn-glycerol + G00141 (R05923, EC 2.7.-.-). Catalysed by GPI ethanolamine phosphate transferase 3 subunit O: BMR1_02g00345.
2-Polyprenyl-6-methoxy-1,4-benzoquinone <=> 2-Polyprenyl-3-methyl-6-methoxy-1,4-benzoquinone. 2-Polyprenyl-6-methoxy-1,4-benzoquinone + S-Adenosyl-L-methionine <=> 2-Polyprenyl-3-methyl-6-methoxy-1,4-benzoquinone + S-Adenosyl-L-homocysteine (R08774). Catalysed by 2-methoxy-6-polyprenyl-1,4-benzoquinol methylase: BmR1_04g06695.
UDP-glucose <=> alpha,alpha'-Trehalose 6-phosphate. UDP-glucose + alpha-D-Glucose 6-phosphate <=> UDP + alpha,alpha'-Trehalose 6-phosphate (R02737, EC 2.4.1.15). Catalysed by trehalose 6-phosphate synthase/phosphatase: BMR1_01G03385.
alpha,alpha'-Trehalose 6-phosphate <=> alpha,alpha-Trehalose. alpha,alpha'-Trehalose 6-phosphate + H2O <=> alpha,alpha-Trehalose + Orthophosphate (R02778, EC 3.1.3.12). Catalysed by trehalose 6-phosphate synthase/phosphatase: BMR1_01G03385.
NAD+ <=> NADP+. ATP + NAD+ <=> ADP + NADP+ (R00104, EC 2.7.1.23). Catalysed by NAD+ kinase: BMR1_03g01430, BMR1_03g04780.
dGDP <=> dGTP. dGTP + Pyruvate <=> dGDP + Phosphoenolpyruvate (R01858, EC 2.7.1.40). Catalysed by pyruvate kinase: BMR1_01G02635, BmR1_04g06405.
dGDP <=> dGMP. ATP + dGMP <=> ADP + dGDP (R02090, EC 2.7.4.8). Catalysed by guanylate kinase: BMR1_02g02825.
dCDP <=> dCMP. ATP + dCMP <=> ADP + dCDP (R01665, EC 2.7.4.14). Catalysed by UMP-CMP kinase: BMR1_03g02030.
Links Enzyme N6-(lipoyl)lysine + 4-Methyl-2-oxopentanoate and [Dihydrolipoyllysine-residue (2-methylpropanoyl)transferase] S-(3-methylbutanoyl)dihydrolipoyllysine. 4-Methyl-2-oxopentanoate + Enzyme N6-(lipoyl)lysine <=> [Dihydrolipoyllysine-residue (2-methylpropanoyl)transferase] S-(3-methylbutanoyl)dihydrolipoyllysine + CO2 (R01702, EC 1.2.4.4). Catalysed by 2-oxoisovalerate dehydrogenase E1 component subunit alpha: BmR1_04g05895; 2-oxoisovalerate dehydrogenase E1 component subunit beta: BMR1_03g00768.
Androstenedione <=> 5alpha-Androstane-3,17-dione. 5alpha-Androstane-3,17-dione + NADP+ <=> Androstenedione + NADPH + H+ (R10242, EC 1.3.1.22). Catalysed by 3-oxo-5-alpha-steroid 4-dehydrogenase 3 / polyprenol reductase: BMR1_03g02520.
Very-long-chain acyl-CoA <=> Very-long-chain trans-2,3-dehydroacyl-CoA. Very-long-chain acyl-CoA + NADP+ <=> Very-long-chain trans-2,3-dehydroacyl-CoA + NADPH + H+ (R10828, EC 1.3.1.93). Catalysed by very-long-chain enoyl-CoA reductase: BmR1_04g05395.
Propanoate <=> Propanoyl-CoA. ATP + Propanoate + CoA <=> AMP + Diphosphate + Propanoyl-CoA (R00925, EC 6.2.1.1). Catalysed by acetyl-CoA synthetase: BMR1_03g02455.
1-Alkyl-2-acylglycerol <=> 1-Alkyl-2-acylglycerophosphoethanolamine. CDP-ethanolamine + 1-Alkyl-2-acylglycerol <=> CMP + 1-Alkyl-2-acylglycerophosphoethanolamine (R06364, EC 2.7.8.1). Catalysed by ethanolaminephosphotransferase: BmR1_04g09230.
sn-Glycerol 3-phosphate <=> Glycerone phosphate. sn-Glycerol 3-phosphate + NAD+ <=> Glycerone phosphate + NADH + H+ (R00842, EC 1.1.1.8). Catalysed by glycerol-3-phosphate dehydrogenase (NAD+): BMR1_02g01010.
sn-Glycerol 3-phosphate <=> Glycerone phosphate. sn-Glycerol 3-phosphate + FAD <=> Glycerone phosphate + FADH2 (R00848, EC 1.1.5.3). Catalysed by glycerol-3-phosphate dehydrogenase: BMR1_02g01560.
1,2-Diacyl-sn-glycerol <=> Phosphatidate. ATP + 1,2-Diacyl-sn-glycerol <=> ADP + Phosphatidate (R02240, EC 2.7.1.107). Catalysed by diacylglycerol kinase (ATP): BmR1_04g07502.
CDP-diacylglycerol <=> Phosphatidylglycerophosphate. CDP-diacylglycerol + sn-Glycerol 3-phosphate <=> CMP + Phosphatidylglycerophosphate (R01801, EC 2.7.8.5). Catalysed by CDP-diacylglycerol---glycerol-3-phosphate 3-phosphatidyltransferase: BMR1_03g01620.
Cardiolipin <=> Phosphatidylglycerol. 2 Phosphatidylglycerol <=> Cardiolipin + Glycerol (R07390, EC 2.7.8.-). Catalysed by cardiolipin synthase A/B: BMR1_01G02900.
D-Glucose 6-phosphate <=> D-Glucose. ATP + D-Glucose <=> ADP + D-Glucose 6-phosphate (R00299, EC 2.7.1.1). Catalysed by hexokinase: BMR1_03g04600.
D-Glucose 6-phosphate <=> D-Fructose 6-phosphate (R00771, EC 5.3.1.9). Catalysed by glucose-6-phosphate isomerase: BmR1_04g07145.
Cys-Gly <=> Glycine + L-Cysteine. Cys-Gly + H2O <=> L-Cysteine + Glycine (R00899, EC 3.4.11.1, 3.4.11.2). Catalysed by leucyl aminopeptidase: BMR1_02g03960; aminopeptidase N: BMR1_02g01305.
R-S-Cysteinylglycine <=> S-Substituted L-cysteine. R-S-Cysteinylglycine + H2O <=> S-Substituted L-cysteine + Glycine (R04951, EC 3.4.11.1, 3.4.11.2). Catalysed by leucyl aminopeptidase: BMR1_02g03960; aminopeptidase N: BMR1_02g01305.
L-Asparagine <=> L-Aspartate. ATP + L-Aspartate + L-Glutamine + H2O <=> AMP + Diphosphate + L-Asparagine + L-Glutamate (R00578, EC 6.3.5.4). Catalysed by asparagine synthase (glutamine-hydrolysing): BMR1_03g04860, BmR1_04g10000.
ITP <=> IMP. ITP + H2O <=> IMP + Diphosphate (R00720, EC 3.6.1.66). Catalysed by XTP/dITP diphosphohydrolase: BmR1_04g05230.
ITP <=> IDP. ATP + IDP <=> ADP + ITP (R00722, EC 2.7.4.6). Catalysed by nucleoside-diphosphate kinase: BMR1_02g03405.
P1,P4-Bis(5'-uridyl) tetraphosphate <=> UTP. P1,P4-Bis(5'-uridyl) tetraphosphate + H2O <=> UTP + UMP (R00969, EC 3.6.1.17). Catalysed by bis(5'-nucleosidyl)-tetraphosphatase: BmR1_04g08620.
Dolichyl phosphate D-mannose <=> GDP-mannose + Dolichyl phosphate. GDP-mannose + Dolichyl phosphate <=> GDP + Dolichyl phosphate D-mannose (R01009, EC 2.4.1.83). Catalysed by dolichol-phosphate mannosyltransferase: BMR1_01G00170.
P1,P4-Bis(5'-guanosyl) tetraphosphate <=> GTP. P1,P4-Bis(5'-guanosyl) tetraphosphate + H2O <=> GTP + GMP (R01232, EC 3.6.1.17). Catalysed by bis(5'-nucleosidyl)-tetraphosphatase: BmR1_04g08620.
(R)-S-Lactoylglutathione <=> (R)-Lactate. (R)-S-Lactoylglutathione + H2O <=> Glutathione + (R)-Lactate (R01736, EC 3.1.2.6). Catalysed by hydroxyacylglutathione hydrolase: BMR1_02g00860.
D-Glucosamine <=> D-Glucosamine 6-phosphate. ATP + D-Glucosamine <=> ADP + D-Glucosamine 6-phosphate (R01961, EC 2.7.1.1). Catalysed by hexokinase: BMR1_03g04600.
5alpha-Pregnane-3,20-dione <=> Progesterone. 5alpha-Pregnane-3,20-dione + NADP+ <=> Progesterone + NADPH + H+ (R02208, EC 1.3.1.22). Catalysed by 3-oxo-5-alpha-steroid 4-dehydrogenase 3 / polyprenol reductase: BMR1_03g02520.
N-Trimethyl-2-aminoethylphosphonate <=> CMP-N-trimethyl-2-aminoethylphosphonate. CTP + N-Trimethyl-2-aminoethylphosphonate <=> Diphosphate + CMP-N-trimethyl-2-aminoethylphosphonate (R02590, EC 2.7.7.15). Catalysed by choline-phosphate cytidylyltransferase: BMR1_01G03215.
beta-D-Fructose 6-phosphate <=> alpha-D-Glucose 6-phosphate. alpha-D-Glucose 6-phosphate <=> beta-D-Fructose 6-phosphate (R02740, EC 5.3.1.9). Catalysed by glucose-6-phosphate isomerase: BmR1_04g07145.
P1,P4-Bis(5'-xanthosyl) tetraphosphate <=> XTP. P1,P4-Bis(5'-xanthosyl) tetraphosphate + H2O <=> XTP + Xanthosine 5'-phosphate (R02805, EC 3.6.1.17). Catalysed by bis(5'-nucleosidyl)-tetraphosphatase: BmR1_04g08620.
XTP <=> Xanthosine 5'-phosphate. XTP + H2O <=> Xanthosine 5'-phosphate + Diphosphate (R02720, EC 3.6.1.66). Catalysed by XTP/dITP diphosphohydrolase: BmR1_04g05230.
Pantetheine <=> Pantetheine 4'-phosphate. ATP + Pantetheine <=> ADP + Pantetheine 4'-phosphate (R02971, EC 2.7.1.33). Catalysed by type II pantothenate kinase: BMR1_02g03650, BMR1_03g04645.
3-Mercaptolactate <=> Mercaptopyruvate. 3-Mercaptolactate + NAD+ <=> Mercaptopyruvate + NADH + H+ (R03104, EC 1.1.1.27). Catalysed by L-lactate dehydrogenase: BMR1_01G00020.
Glutaminyl-tRNA <=> L-Glutamine. ATP + L-Glutamine + tRNA(Gln) <=> AMP + Diphosphate + Glutaminyl-tRNA (R03652, EC 6.1.1.18). Catalysed by glutaminyl-tRNA synthetase: BMR1_03g03040.
Tryparedoxin <=> Tryparedoxin disulfide. 2'-Deoxyribonucleoside diphosphate + Tryparedoxin disulfide + H2O <=> Ribonucleoside diphosphate + Tryparedoxin (R08363, EC 1.17.4.1). Catalysed by ribonucleoside-diphosphate reductase subunit M1: BmR1_04g05880; ribonucleoside-diphosphate reductase subunit M2: BMR1_03g02225, BMR1_03g03475.
Protein lysine <=> Protein N6-methyl-L-lysine. Protein lysine + S-Adenosyl-L-methionine <=> Protein N6-methyl-L-lysine + S-Adenosyl-L-homocysteine (R03875, EC 2.1.1.361). Catalysed by [histone H4]-lysine20 N-methyltransferase SETD8: BMR1_02g00765.
Glutaminyl-tRNA <=> L-Glutamyl-tRNA(Gln). Glutaminyl-tRNA + L-Glutamate + Orthophosphate + ADP <=> L-Glutamyl-tRNA(Gln) + L-Glutamine + ATP + H2O (R03905, EC 6.3.5.7). Catalysed by aspartyl-tRNA(Asn)/glutamyl-tRNA(Gln) amidotransferase subunit B: BmR1_04g09180.
2-Aminoethylphosphonate <=> CMP-2-aminoethylphosphonate. CTP + 2-Aminoethylphosphonate <=> Diphosphate + CMP-2-aminoethylphosphonate (R04247, EC 2.7.7.14). Catalysed by ethanolamine-phosphate cytidylyltransferase: BMR1_02g03430.
CMP-2-aminoethylphosphonate <=> Diacylglyceryl-2-aminoethylphosphonate. CMP-2-aminoethylphosphonate + 1,2-Diacyl-sn-glycerol <=> CMP + Diacylglyceryl-2-aminoethylphosphonate (R04920, EC 2.7.8.1). Catalysed by ethanolaminephosphotransferase: BmR1_04g09230.
O-1-Alk-1-enyl-2-acyl-sn-glycero-3-phosphoethanolamine <=> 1-Alkenyl-2-acylglycerol. O-1-Alk-1-enyl-2-acyl-sn-glycero-3-phosphoethanolamine + CMP <=> 1-Alkenyl-2-acylglycerol + CDP-ethanolamine (R07384, EC 2.7.8.1). Catalysed by ethanolaminephosphotransferase: BmR1_04g09230.
L-Selenomethionine <=> Selenomethionyl-tRNA(Met). ATP + L-Selenomethionine + tRNA(Met) <=> AMP + Diphosphate + Selenomethionyl-tRNA(Met) (R04773, EC 6.1.1.10). Catalysed by methionyl-tRNA synthetase: BMR1_02g02000.
(R)-Lipoate <=> Lipoyl-AMP. ATP + (R)-Lipoate <=> Diphosphate + Lipoyl-AMP (R07770, EC 6.3.1.20). Catalysed by lipoate---protein ligase: BMR1_03g02215.
Phosphatidylinositol-3,4,5-trisphosphate <=> 1-Phosphatidyl-1D-myo-inositol 3,4-bisphosphate. Phosphatidylinositol-3,4,5-trisphosphate + H2O <=> 1-Phosphatidyl-1D-myo-inositol 3,4-bisphosphate + Orthophosphate (R09827, EC 3.1.3.36). Catalysed by synaptojanin: BMR1_03g01705.
(S)-2-Aminobutanoate <=> gamma-L-Glutamyl-L-2-aminobutyrate. ATP + L-Glutamate + (S)-2-Aminobutanoate <=> ADP + Orthophosphate + gamma-L-Glutamyl-L-2-aminobutyrate (R10993, EC 6.3.2.2). Catalysed by glutamate---cysteine ligase catalytic subunit: BMR1_02g02280.
gamma-L-Glutamyl-L-2-aminobutyrate <=> Ophthalmate. ATP + gamma-L-Glutamyl-L-2-aminobutyrate + Glycine <=> ADP + Orthophosphate + Ophthalmate (R10994, EC 6.3.2.3). Catalysed by glutathione synthase: BMR1_02g00740.
(R)-Lipoate <=> Enzyme N6-(lipoyl)lysine. ATP + (R)-Lipoate + [Lipoyl-carrier protein]-L-lysine <=> Protein N6-(lipoyl)lysine + AMP + Diphosphate (R11143, EC 6.3.1.20). Catalysed by lipoate---protein ligase: BMR1_03g02215.
1-Phosphatidyl-1D-myo-inositol 3,5-bisphosphate <=> 1-Phosphatidyl-1D-myo-inositol 3-phosphate. 1-Phosphatidyl-1D-myo-inositol 3,5-bisphosphate + H2O <=> 1-Phosphatidyl-1D-myo-inositol 3-phosphate + Orthophosphate (R12124, EC 3.1.3.-). Catalysed by phosphatidylinositol 3,5-bisphosphate 5-phosphatase: BMR1_03g04180.
Polyprenol <=> Dolichol. Dolichol + NADP+ <=> Polyprenol + NADPH + H+ (R12299, EC 1.3.1.94). Catalysed by 3-oxo-5-alpha-steroid 4-dehydrogenase 3 / polyprenol reductase: BMR1_03g02520.
Dolichal <=> ditrans,polycis-Polyprenal. Dolichal + NADP+ <=> ditrans,polycis-Polyprenal + NADPH + H+ (R13444, EC 1.3.1.94). Catalysed by 3-oxo-5-alpha-steroid 4-dehydrogenase 3 / polyprenol reductase: BMR1_03g02520.
(R)-Lipoate <=> Lipoylprotein. ATP + (R)-Lipoate + Glycine cleavage system H <=> Lipoylprotein + AMP + Diphosphate (R12433, EC 6.3.1.20). Catalysed by lipoate---protein ligase: BMR1_03g02215.
Dihydrolipoate <=> Dihydrolipoyl-AMP. ATP + Dihydrolipoate <=> Dihydrolipoyl-AMP + Diphosphate (R12434). Catalysed by lipoate---protein ligase: BMR1_03g02215.

## Other genes on the map
BmR1_04g09325: ubiquinol-cytochrome c reductase iron-sulfur subunit [K00411; EC 7.1.1.8]
cob (B661_mgp03): apocytochrome b [K00412]
BMR1_01G00225: ubiquinol-cytochrome c reductase cytochrome c1 subunit [K00413]
BMR1_01G02220: ubiquinol-cytochrome c reductase subunit 6 [K00416]
BMR1_03g04095: ubiquinol-cytochrome c reductase subunit 7 [K00417]
BmR1_04g08930: F-type H+-transporting ATPase subunit c [K02128]
BmR1_04g05605: F-type H+-transporting ATPase subunit alpha [K02132]
BMR1_02g01245: F-type H+-transporting ATPase subunit beta [K02133; EC 7.1.2.2]
BmR1_04g08832: F-type H+-transporting ATPase subunit delta [K02134]
BMR1_03g02745: mitochondrial ATP synthase F1, epsilon subunit, putative [K02135]
BMR1_02g00490: F-type H+-transporting ATPase subunit gamma [K02136]
BMR1_03g04635: ATP synthase delta (OSCP) subunit [K02137]
BMR1_01G00575: V-type H+-transporting ATPase 54 kD subunit [K02144]
BmR1_04g05915: V-type H+-transporting ATPase subunit A [K02145; EC 7.1.2.2]
BMR1_02g02405: V-type H+-transporting ATPase subunit AC39 [K02146]
BMR1_02g02380: V-type H+-transporting ATPase subunit B [K02147]
BmR1_04g07080: V-type H+-transporting ATPase subunit C [K02148]
BmR1_04g04885: V-type H+-transporting ATPase subunit D [K02149]
BMR1_02g03511: ATP synthase (E/31 kDa) subunit [K02150]
BMR1_02g03285: V-type H+-transporting ATPase subunit F [K02151]
BmR1_04g05325: vacuolar ATP synthase subunit g, putative [K02152]
BmR1_04g05396: conserved Plasmodium protein, unknown function [K02153]
BMR1_01G01300: V-type H+-transporting ATPase subunit I [K02154]
BmR1_04g08695: V-type H+-transporting ATPase 16kDa proteolipid subunit [K02155]
cox1 (B661_mgp02): cytochrome c oxidase subunit I [K02256; EC 7.1.1.9]
BMR1_02g00065: cytochrome c oxidase subunit XI assembly protein [K02258]
BMR1_01G01250: cytochrome c oxidase subunit XVII assembly protein [K02260]
BMR1_03g03415: cytochrome c oxidase subunit II [K02261]
BmR1_04g07050: cytochrome c oxidase subunit Vb [K02265]
BmR1_04g07205: cytochrome c oxidase subunit 6B, putative (COX6B) [K02267]
BMR1_01G03290: ferredoxin [K02639]
BmR1_04g09200: Ferredoxin--NADP reductase chloroplastic [K02641; EC 1.18.1.2]
BmR1_04g06595: V-type H+-transporting ATPase 21kDa proteolipid subunit [K03661]
BMR1_01G01450: NADH dehydrogenase [K03885; EC 1.6.5.9]
BmR1_04g06205: hypothetical protein [K05292]
BMR1_01G02441: GPI transamidase subunit PIG-U [K05293]
BmR1_04g05925: cytochrome c [K08738]
BmR1_04g07925: cytochrome c [K08738]

The pathway described above: Metabolic pathways - Babesia microti
KEGG pathway bmic01100

## Modules complete in this genome
Adenine ribonucleotide biosynthesis, IMP => ADP,ATP (M00049)
Pyrimidine ribonucleotide biosynthesis, UMP => UDP/UTP,CDP/CTP (M00052)
Deoxyribonucleotide biosynthesis, ADP/GDP/CDP/UDP => dATP/dGTP/dCTP/dUTP (M00053)
beta-Oxidation, acyl-CoA synthesis (M00086)
Citrate cycle, first carbon oxidation, oxaloacetate => 2-oxoglutarate (M00010)
Glycolysis, core module involving three-carbon compounds (M00002)
PRPP biosynthesis, ribose-5P => PRPP (M00005)
Glycolysis (Embden-Meyerhof pathway), glucose => pyruvate (M00001)
Cytochrome bc1 complex respiratory unit (M00151)
Triacylglycerol biosynthesis (M00089)
Phosphatidylethanolamine (PE) biosynthesis, ethanolamine => PE (M00092)
Pyrimidine deoxyribonucleotide biosynthesis, UDP => dTTP (M00938)
GDP-Man biosynthesis, Man => GDP-Man (M01015)
GDP-Man biosynthesis, Fru-6P => GDP-Man (M01000)

## Related pathways
Glycolysis / Gluconeogenesis; Citrate cycle (TCA cycle); Pentose phosphate pathway; Fructose and mannose metabolism; Fatty acid biosynthesis; Fatty acid degradation; Oxidative phosphorylation; Arginine biosynthesis; Purine metabolism; Pyrimidine metabolism; Alanine, aspartate and glutamate metabolism; Glycine, serine and threonine metabolism; Cysteine and methionine metabolism; Valine, leucine and isoleucine degradation; Lysine degradation; Tryptophan metabolism; Phenylalanine, tyrosine and tryptophan biosynthesis; Phosphonate and phosphinate metabolism; Selenocompound metabolism; Glutathione metabolism; Starch and sucrose metabolism; N-Glycan biosynthesis; Amino sugar and nucleotide sugar metabolism; Glycerolipid metabolism; Inositol phosphate metabolism; Glycosylphosphatidylinositol (GPI)-anchor biosynthesis; Glycerophospholipid metabolism; Ether lipid metabolism; Pyruvate metabolism; Glyoxylate and dicarboxylate metabolism; Propanoate metabolism; One carbon pool by folate; Carbon fixation by Calvin cycle; Thiamine metabolism; Riboflavin metabolism; Pantothenate and CoA biosynthesis; Lipoic acid metabolism; Folate biosynthesis; Porphyrin metabolism; Terpenoid backbone biosynthesis; Nitrogen metabolism; Biosynthesis of unsaturated fatty acids
